Fatty acid elongation in an organism or community that the file does not name
Subsystem of Lu2021-Genome scale metabolic models for yeast species of clade Pichiaceae (rpazuki/Organisms-Of-Interest), a genome-scale metabolic model of an organism or community that the file does not name. It holds 39 reactions and 7 genes.

reaction | equation | compartment | EC | gene rule | PMID
r_0844: peroxisomal acyl-CoA thioesterase | decanoyl-CoA + H2O → CoA + decanoate + H+ | peroxisome | 3.1.2.2 | YJR019C [Komagataella_pastoris@Seq_2008] | 10092594
r_0845: peroxisomal acyl-CoA thioesterase | H2O + lauroyl-CoA → CoA + H+ + laurate | peroxisome | 3.1.2.2 | YJR019C [Komagataella_pastoris@Seq_2008] | 10092594
r_0847: peroxisomal acyl-CoA thioesterase | H2O + palmitoyl-CoA → CoA + H+ + palmitate | peroxisome | 3.1.2.2 | YJR019C [Komagataella_pastoris@Seq_2008] | 10092594
r_0848: peroxisomal acyl-CoA thioesterase | H2O + myristoyl-CoA → CoA + H+ + myristate | peroxisome | 3.1.2.2 | YJR019C [Komagataella_pastoris@Seq_2008] | 10092594
r_0849: peroxisomal acyl-CoA thioesterase | H2O + stearoyl-CoA → CoA + H+ + stearate | peroxisome | 3.1.2.2 | YJR019C [Komagataella_pastoris@Seq_2008] | 10092594
r_0850: peroxisomal acyl-CoA thioesterase | H2O + octanoyl-CoA → CoA + H+ + octanoate | peroxisome | 3.1.2.2 | YJR019C [Komagataella_pastoris@Seq_2008] | 10092594
r_2151: enoyl-ACP reductase (butanoyl-ACP) | H+ + NADPH + trans-but-2-enoyl-ACP → NADP(+) + butanoyl-ACP | mitochondrion | 1.3.1.104 | YBR026C [Komagataella_pastoris@Seq_2321] | 11509667
r_2152: enoyl-ACP reductase (hexanoyl-ACP) | H+ + NADPH + trans-hex-2-enoyl-ACP → NADP(+) + hexanoyl-ACP | mitochondrion | 1.3.1.104 | YBR026C [Komagataella_pastoris@Seq_2321] | 11509667
r_2153: enoyl-ACP reductase (octanoyl-ACP) | H+ + NADPH + trans-oct-2-enoyl-ACP → NADP(+) + octanoyl-ACP | mitochondrion | 1.3.1.104 | YBR026C [Komagataella_pastoris@Seq_2321] | 11509667
r_2161: B-ketoacyl-CoA reductase ((S)-3-hydroxytetradecanoyl-CoA) | H+ + 3-oxotetradecanoyl-CoA + NADPH → NADP(+) + (S)-3-hydroxytetradecanoyl-CoA | endoplasmic reticulum membrane | 1.1.1.330 | YBR159W [Komagataella_pastoris@Seq_531] | 22345606
r_2168: B-hydroxyacyl-CoA dehydratase (trans-tetradec-2-enoyl-CoA) | (S)-3-hydroxytetradecanoyl-CoA ⇌ H2O + trans-tetradec-2-enoyl-CoA | endoplasmic reticulum membrane | 4.2.1.134 | YJL097W [Komagataella_pastoris@Seq_1697] | 22345606
r_2175: trans-2-enoyl-CoA reductase (n-C14:0CoA) | H+ + NADPH + trans-tetradec-2-enoyl-CoA → myristoyl-CoA + NADP(+) | endoplasmic reticulum membrane | 1.3.1.93 | YDL015C [Komagataella_pastoris@Seq_1967] | 22345606
r_2162: B-ketoacyl-CoA reductase ((S)-3-hydroxypalmitoyl-CoA) | H+ + 3-oxopalmitoyl-CoA + NADPH → NADP(+) + (S)-3-hydroxypalmitoyl-CoA | endoplasmic reticulum membrane | 1.1.1.330 | YBR159W [Komagataella_pastoris@Seq_531] | 22345606
r_2169: B-hydroxyacyl-CoA dehydratase (trans-hexadec-2-enoyl-CoA) | (S)-3-hydroxypalmitoyl-CoA ⇌ H2O + trans-hexadec-2-enoyl-CoA | endoplasmic reticulum membrane | 4.2.1.134 | YJL097W [Komagataella_pastoris@Seq_1697] | 22345606
r_2176: trans-2-enoyl-CoA reductase (n-C16:0CoA) | H+ + NADPH + trans-hexadec-2-enoyl-CoA → palmitoyl-CoA + NADP(+) | endoplasmic reticulum membrane | 1.3.1.93 | YDL015C [Komagataella_pastoris@Seq_1967] | 22345606
r_2156: elongase II (3-oxooctadecanoyl-CoA) | malonyl-CoA + H+ + palmitoyl-CoA → CO2 + CoA + 3-oxooctadecanoyl-CoA | endoplasmic reticulum membrane | 2.3.1.199 | YCR034W [Komagataella_pastoris@Seq_2289] | 22345606
r_2163: B-ketoacyl-CoA reductase (3-hydroxyoctadecanoyl-CoA) | H+ + 3-oxooctadecanoyl-CoA + NADPH → NADP(+) + 3-hydroxyoctadecanoyl-CoA | endoplasmic reticulum membrane | 1.1.1.330 | YBR159W [Komagataella_pastoris@Seq_531] | 22345606
r_2170: B-hydroxyacyl-CoA dehydratase (trans-octadec-2-enoyl-CoA) | 3-hydroxyoctadecanoyl-CoA ⇌ H2O + trans-octadec-2-enoyl-CoA | endoplasmic reticulum membrane | 4.2.1.134 | YJL097W [Komagataella_pastoris@Seq_1697] | 22345606
r_2177: trans-2-enoyl-CoA reductase (n-C18:0CoA) | H+ + NADPH + trans-octadec-2-enoyl-CoA → stearoyl-CoA + NADP(+) | endoplasmic reticulum membrane | 1.3.1.93 | YDL015C [Komagataella_pastoris@Seq_1967] | 22345606
r_2157: elongase II or III (3-oxoicosanoyl-CoA) | malonyl-CoA + H+ + stearoyl-CoA → CO2 + CoA + 3-oxoicosanoyl-CoA | endoplasmic reticulum membrane | 2.3.1.199 | YCR034W [Komagataella_pastoris@Seq_2289] or YLR372W [Komagataella_pastoris@Seq_130] | 22345606
r_2164: B-ketoacyl-CoA reductase (3-hydroxyicosanoyl-CoA) | H+ + 3-oxoicosanoyl-CoA + NADPH → NADP(+) + 3-hydroxyicosanoyl-CoA | endoplasmic reticulum membrane | 1.1.1.330 | YBR159W [Komagataella_pastoris@Seq_531] | 22345606
r_2171: B-hydroxyacyl-CoA dehydratase (trans-icos-2-enoyl-CoA) | 3-hydroxyicosanoyl-CoA ⇌ H2O + trans-icos-2-enoyl-CoA | endoplasmic reticulum membrane | 4.2.1.134 | YJL097W [Komagataella_pastoris@Seq_1697] | 22345606
r_2178: trans-2-enoyl-CoA reductase (n-C20:0CoA) | H+ + NADPH + trans-icos-2-enoyl-CoA → icosanoyl-CoA + NADP(+) | endoplasmic reticulum membrane | 1.3.1.93 | YDL015C [Komagataella_pastoris@Seq_1967] | 22345606
r_2158: elongase II or III (3-oxodocosanoyl-CoA) | malonyl-CoA + H+ + icosanoyl-CoA → CO2 + CoA + 3-oxodocosanoyl-CoA | endoplasmic reticulum membrane | 2.3.1.199 | YCR034W [Komagataella_pastoris@Seq_2289] or YLR372W [Komagataella_pastoris@Seq_130] | 22345606
r_2165: B-ketoacyl-CoA reductase (3-hydroxydocosanoyl-CoA) | H+ + 3-oxodocosanoyl-CoA + NADPH → NADP(+) + 3-hydroxydocosanoyl-CoA | endoplasmic reticulum membrane | 1.1.1.330 | YBR159W [Komagataella_pastoris@Seq_531] | 22345606
r_2172: B-hydroxyacyl-CoA dehydratase (trans-docos-2-enoyl-CoA) | 3-hydroxydocosanoyl-CoA ⇌ H2O + trans-docos-2-enoyl-CoA | endoplasmic reticulum membrane | 4.2.1.134 | YJL097W [Komagataella_pastoris@Seq_1697] | 22345606
r_2179: trans-2-enoyl-CoA reductase (n-C22:0CoA) | H+ + NADPH + trans-docos-2-enoyl-CoA → docosanoyl-CoA + NADP(+) | endoplasmic reticulum membrane | 1.3.1.93 | YDL015C [Komagataella_pastoris@Seq_1967] | 22345606
r_2159: elongase II or III (3-oxotetracosanoyl-CoA) | malonyl-CoA + H+ + docosanoyl-CoA → CO2 + CoA + 3-oxotetracosanoyl-CoA | endoplasmic reticulum membrane | 2.3.1.199 | YCR034W [Komagataella_pastoris@Seq_2289] or YLR372W [Komagataella_pastoris@Seq_130] | 22345606
r_2166: B-ketoacyl-CoA reductase (3-hydroxytetracosanoyl-CoA) | H+ + 3-oxotetracosanoyl-CoA + NADPH → NADP(+) + 3-hydroxytetracosanoyl-CoA | endoplasmic reticulum membrane | 1.1.1.330 | YBR159W [Komagataella_pastoris@Seq_531] | 22345606
r_2173: B-hydroxyacyl-CoA dehydratase (trans-tetracos-2-enoyl-CoA) | 3-hydroxytetracosanoyl-CoA ⇌ H2O + trans-tetracos-2-enoyl-CoA | endoplasmic reticulum membrane | 4.2.1.134 | YJL097W [Komagataella_pastoris@Seq_1697] | 22345606
r_2180: trans-2-enoyl-CoA reductase (n-C24:0CoA) | H+ + NADPH + trans-tetracos-2-enoyl-CoA → tetracosanoyl-CoA + NADP(+) | endoplasmic reticulum membrane | 1.3.1.93 | YDL015C [Komagataella_pastoris@Seq_1967] | 22345606
r_2160: elongase III (3-oxohexacosanoyl-CoA) | malonyl-CoA + H+ + tetracosanoyl-CoA → CO2 + CoA + 3-oxohexacosanoyl-CoA | endoplasmic reticulum membrane | 2.3.1.199 | YLR372W [Komagataella_pastoris@Seq_130] | 22345606
r_2167: B-ketoacyl-CoA reductase ((S)-3-hydroxyhexacosanoyl-CoA) | H+ + 3-oxohexacosanoyl-CoA + NADPH → NADP(+) + (S)-3-hydroxyhexacosanoyl-CoA | endoplasmic reticulum membrane | 1.1.1.330 | YBR159W [Komagataella_pastoris@Seq_531] | 22345606
r_2174: B-hydroxyacyl-CoA dehydratase (trans-hexacos-2-enoyl-CoA) | (S)-3-hydroxyhexacosanoyl-CoA ⇌ H2O + trans-hexacos-2-enoyl-CoA | endoplasmic reticulum membrane | 4.2.1.134 | YJL097W [Komagataella_pastoris@Seq_1697] | 22345606
r_2181: trans-2-enoyl-CoA reductase (n-C26:0CoA) | H+ + NADPH + trans-hexacos-2-enoyl-CoA → NADP(+) + hexacosanoyl-CoA | endoplasmic reticulum membrane | 1.3.1.93 | YDL015C [Komagataella_pastoris@Seq_1967] | 22345606
r_2232: peroxisomal acyl-CoA thioesterase (4:0) | H2O + butanoyl-CoA → CoA + H+ + butyrate | peroxisome | 3.1.2.2 | YJR019C [Komagataella_pastoris@Seq_2008] | 16490786
r_2233: peroxisomal acyl-CoA thioesterase (6:0) | H2O + hexanoyl-CoA → CoA + H+ + hexanoate | peroxisome | 3.1.2.2 | YJR019C [Komagataella_pastoris@Seq_2008] | 16490786
r_2234: peroxisomal acyl-CoA thioesterase (16:1) | H2O + palmitoleoyl-CoA(4-) → CoA + H+ + palmitoleate | peroxisome | 3.1.2.2 | YJR019C [Komagataella_pastoris@Seq_2008] | 16490786
r_2235: peroxisomal acyl-CoA thioesterase (18:1) | H2O + oleoyl-CoA → CoA + H+ + oleate | peroxisome | 3.1.2.2 | YJR019C [Komagataella_pastoris@Seq_2008] | 16490786